One subsystem of AGORA2 Escherichia coli p0305293 7, a genome-scale metabolic model of Escherichia coli p0305293 7, version 2.01: 13 reactions and 12 genes.

1. adenylsuccinate lyase, EC 4.3.2.2
   N6-(1,2-Dicarboxyethyl)-AMP <=> AMP + Fumarate  (cytosol)
   Genes: ECP03052937_RS08330

2. adenylosuccinate lyase, EC 4.3.2.2
   (S)-2-[5-Amino-1-(5-phospho-D-ribosyl)imidazole-4-carboxamido]succinate <=> 5-Amino-1-(5-Phospho-D-ribosyl)imidazole-4-carboxamide + Fumarate  (cytosol)
   Genes: ECP03052937_RS08330

3. Phosphoribosylaminoimidazolecarboxamide Formyltransferase, EC 2.1.2.3
   10-Formyltetrahydrofolate + 5-Amino-1-(5-Phospho-D-ribosyl)imidazole-4-carboxamide <=> 5-Formamido-1-(5-phospho-D-ribosyl)imidazole-4-carboxamide + 5,6,7,8-Tetrahydrofolate  (cytosol)
   Genes: 1116095.3.4661_12.peg

4. IMP Cyclohydrolase, EC 2.1.2.3, 3.5.4.10
   Water + IMP <=> 5-Formamido-1-(5-phospho-D-ribosyl)imidazole-4-carboxamide  (cytosol)
   Genes: 1116095.3.4661_12.peg

5. Glutamine Phosphoribosyldiphosphate Amidotransferase, EC 2.4.2.14
   L-glutamine + Water + 5-Phospho-alpha-D-ribose 1-diphosphate => L-glutamate + Diphosphate + 5-Phospho-beta-D-ribosylamine  (cytosol)
   Genes: 1116095.3.2831.peg

6. phosphoribosylglycinamide synthetase, EC 6.3.4.13
   ATP + Glycine + 5-Phospho-beta-D-ribosylamine => ADP + N1-(5-Phospho-D-ribosyl)glycinamide + proton + hydrogenphosphate  (cytosol)
   Genes: 1116095.3.4660.peg

7. phosphoribosylglycinamide formyltransferase, irreversible, EC 2.1.2.2
   10-Formyltetrahydrofolate + N1-(5-Phospho-D-ribosyl)glycinamide => N2-Formyl-N1-(5-phospho-D-ribosyl)glycinamide + proton + 5,6,7,8-Tetrahydrofolate  (cytosol)
   Genes: 1116095.3.2358_4.peg or 1116095.3.3000_3.peg

8. Phosphoribosylformylglycinamidine Synthase, EC 6.3.5.3
   ATP + N2-Formyl-N1-(5-phospho-D-ribosyl)glycinamide + L-glutamine + Water => ADP + 2-(Formamido)-N1-(5-phospho-D-ribosyl)acetamidine + L-glutamate + proton + hydrogenphosphate  (cytosol)
   Genes: 1116095.3.3061_5_6.peg or 1116095.3.3061_5_6.peg

9. phosphoribosylaminoimidazole synthase, EC 6.3.3.1
   ATP + 2-(Formamido)-N1-(5-phospho-D-ribosyl)acetamidine => ADP + 5-amino-1-(5-phospho-D-ribosyl)imidazole + 2 proton + hydrogenphosphate  (cytosol)
   Genes: 1116095.3.2999_8.peg

10. Phosphoribosylaminoimidazole carboxylase, EC 4.1.1.21
   5-amino-1-(5-phospho-D-ribosyl)imidazole + ATP + Bicarbonate => 5-amino-1-(5-phospho-D-ribosyl)imidazole-4-carboxylate + ADP + proton + hydrogenphosphate  (cytosol)
   Genes: 1116095.3.830_9.peg

11. phosphoribosylaminoimidazolesuccinocarboxamide synthase, EC 6.3.2.6
   5-amino-1-(5-phospho-D-ribosyl)imidazole-4-carboxylate + L-aspartate + ATP => (S)-2-[5-Amino-1-(5-phospho-D-ribosyl)imidazole-4-carboxamido]succinate + ADP + proton + hydrogenphosphate  (cytosol)
   Genes: 1116095.3.2973_10.peg

12. GAR transformylase-T, EC 2.1.2.-
   ATP + Formate + N1-(5-Phospho-D-ribosyl)glycinamide => ADP + N2-Formyl-N1-(5-phospho-D-ribosyl)glycinamide + proton + hydrogenphosphate  (cytosol)
   Genes: ECP03052937_RS11950

13. Insosine Kinase, EC 2.7.1.73
   ATP + Inosine => ADP + proton + IMP  (cytosol)
   Genes: ECP03052937_RS04040

Subsystem: Purine synthesis